Nicotinate and nicotinamide metabolism in Fusobacterium ulcerans
Subsystem of 861.5 (emmamglass/PATHGENN), a genome-scale metabolic model of Fusobacterium ulcerans. It holds 18 reactions and 18 genes.
The model file names no subsystems; reactions are grouped by the subsystem or pathway that their identifiers have in BiGG, VMH, KEGG or MetaCyc, so a group may be only a fragment of its pathway.
The model names genes by KEGG entries, such as bhu:bhn_I2652. These are probably homologs, not this organism's own genes.

reaction | equation | compartment | EC | gene rule | PMID
NAD diphosphatase | H2O + NAD → Nicotinamide ribonucleotide + AMP + 2 H+ | cytosol | 3.6.1.22, 3.6.1.9 | bhu:bhn_I2652 or ebg:FAI37_11270 | -
Atp:Nicotinamide-Nucleotide Adenylyltransferase, Nucleus | ATP + Nicotinamide ribonucleotide ⇌ NAD + PPi | cytosol | 2.7.7.1, 2.7.7.18 | obj:EIO64_03080 or smf:Smon_0517 or ful:C4N20_09890 | -
ATP:N-ribosylnicotinamide 5'-phosphotransferase | N-Ribosylnicotinamide + ATP ⇌ ADP + H+ + Nicotinamide ribonucleotide | cytosol | 2.7.1.22 | smf:Smon_0517 | -
Nicotinamide-D-ribonucleotide amidohydrolase | H2O + Nicotinamide ribonucleotide ⇌ NH3 + Nicotinate ribonucleotide | cytosol | 3.5.1.42 | ful:C4N20_03805 | -
Deamino-NAD+ nucleotidohydrolase | Deamido-NAD + H2O ⇌ Nicotinate ribonucleotide + AMP + 2 H+ | cytosol | 3.6.1.22, 3.6.1.9 | bhu:bhn_I2652 or ebg:FAI37_11270 | -
Atp:Nicotinamide-Nucleotide Adenylyltransferase, Nucleus | ATP + Nicotinate ribonucleotide → PPi + Deamido-NAD | cytosol | 2.7.7.1, 2.7.7.18 | obj:EIO64_03080 or smf:Smon_0517 or ful:C4N20_09890 | -
Nad(+) Synthase (Glutamine-Hydrolysing) | H2O + ATP + L-Glutamine + Deamido-NAD → NAD + PPi + AMP + L-Glutamate + 2 H+ | cytosol | 6.3.5.1 | bts:Btus_0976 | -
Nad(+) Synthetase | ATP + NH3 + Deamido-NAD → NAD + PPi + AMP + 2 H+ | cytosol | 6.3.1.5, 6.3.5.1 | ful:C4N20_04255 | -
Nicotinate Phosphoribosyltransferase | PPi + Nicotinate ribonucleotide ⇌ PRPP + Niacin | cytosol | 2.4.2.11 | ful:C4N20_10485 or aaxa:NCTC10138_01451 | -
Nicotinamidase | Nicotinamide + H2O ⇌ Niacin + NH3 | cytosol | 3.5.1.19, 3.5.1.4 | ful:C4N20_06840 | -
Nicotinate D-ribonucleoside:orthophosphate ribosyltransferase | Nicotinate D-ribonucleoside + Phosphate ⇌ H+ + Niacin + Ribose 1-phosphate | cytosol | 2.4.2.1 | ful:C4N20_07555 | -
N-Ribosylnicotinamide:orthophosphate ribosyltransferase | Phosphate + N-Ribosylnicotinamide ⇌ H+ + Nicotinamide + Ribose 1-phosphate | cytosol | 2.4.2.1 | ful:C4N20_07555 | -
Nicotinate D-ribonucleotide phosphohydrolase | H2O + Nicotinate ribonucleotide → Phosphate + Nicotinate D-ribonucleoside | cytosol | 3.1.3.5 | ful:C4N20_04065 | -
Nicotinamide ribonucleotide phosphohydrolase | H2O + Nicotinamide ribonucleotide ⇌ Phosphate + N-Ribosylnicotinamide | cytosol | 3.1.3.5 | ful:C4N20_04065 | -
L-Aspartate Oxidase | O2 + L-Aspartate → H2O2 + Iminoaspartate | cytosol | 1.4.3.16 | ful:C4N20_03260 | -
Quinolinate Synthase | Glycerone-phosphate + Iminoaspartate → 2 H2O + Phosphate + H+ + Quinolinate | cytosol | 2.5.1.72 | ful:C4N20_03265 | -
2,5-Dihydroxypyridine:Oxygen 5,6-Oxidoreductase | 2,5-Dihydroxypyridine + O2 → N-Formyl maleamic acid + H+ | cytosol | 1.13.11.9 | ful:C4N20_03270 or has:Halsa_0295 | -
Rxnbwi-19.X | ATP + NAD ⇌ NADP + ADP + H+ | cytosol | 2.7.1.23 | ful:C4N20_05030 | -